# Metabolic pathways - Edwardsiella sp. EA181011 (part 4 of 7)
KEGG pathway edw01100
Organism: Edwardsiella sp. EA181011 (Prokaryotes > Bacteria > Enterobacteria > Edwardsiella)
Projected from a reference pathway through KEGG orthologs, so not all of it need apply to this organism.
Only part of this genome's gene assignments is listed here.

Cobalamin biosynthesis, cobyrinate a,c-diamide => cobalamin (module M00122, partly present)
(8) Adenosine-GDP-cobinamide + alpha-Ribazole <=> Cobamide coenzyme. Cobamide coenzyme + GMP <=> Adenosine-GDP-cobinamide + alpha-Ribazole (R05223, EC 2.7.8.26). Catalysed by adenosylcobinamide-GDP ribazoletransferase: cobS (QY76_12220).

C5 isoprenoid biosynthesis, non-mevalonate pathway (module M00096, partly present)
(1) D-Glyceraldehyde 3-phosphate + Pyruvate <=> 1-Deoxy-D-xylulose 5-phosphate. Pyruvate + D-Glyceraldehyde 3-phosphate <=> 1-Deoxy-D-xylulose 5-phosphate + CO2 (R05636, EC 2.2.1.7). Catalysed by 1-deoxy-D-xylulose-5-phosphate synthase: QY76_15345.
(2) 1-Deoxy-D-xylulose 5-phosphate <=> 2-C-Methyl-D-erythritol 4-phosphate. 2-C-Methyl-D-erythritol 4-phosphate + NADP+ <=> 1-Deoxy-D-xylulose 5-phosphate + NADPH + H+ (R05688, EC 1.1.1.267). Catalysed by 1-deoxy-D-xylulose-5-phosphate reductoisomerase: QY76_16620.
(3) 2-C-Methyl-D-erythritol 4-phosphate <=> 4-(Cytidine 5'-diphospho)-2-C-methyl-D-erythritol. 2-C-Methyl-D-erythritol 4-phosphate + CTP <=> 4-(Cytidine 5'-diphospho)-2-C-methyl-D-erythritol + Diphosphate (R05633, EC 2.7.7.60). Catalysed by 2-C-methyl-D-erythritol 4-phosphate cytidylyltransferase: QY76_05915.
(4) 4-(Cytidine 5'-diphospho)-2-C-methyl-D-erythritol <=> 2-Phospho-4-(cytidine 5'-diphospho)-2-C-methyl-D-erythritol. 4-(Cytidine 5'-diphospho)-2-C-methyl-D-erythritol + ATP <=> 2-Phospho-4-(cytidine 5'-diphospho)-2-C-methyl-D-erythritol + ADP (R05634, EC 2.7.1.148). Catalysed by 4-diphosphocytidyl-2-C-methyl-D-erythritol kinase: QY76_12945.
(5) 2-Phospho-4-(cytidine 5'-diphospho)-2-C-methyl-D-erythritol <=> 2-C-Methyl-D-erythritol 2,4-cyclodiphosphate. 2-Phospho-4-(cytidine 5'-diphospho)-2-C-methyl-D-erythritol <=> 2-C-Methyl-D-erythritol 2,4-cyclodiphosphate + CMP (R05637, EC 4.6.1.12). Catalysed by 2-C-methyl-D-erythritol 2,4-cyclodiphosphate synthase: ispF (QY76_05920).
(6) 2-C-Methyl-D-erythritol 2,4-cyclodiphosphate <=> 1-Hydroxy-2-methyl-2-butenyl 4-diphosphate. 2-C-Methyl-D-erythritol 2,4-cyclodiphosphate + 2 Reduced ferredoxin <=> 1-Hydroxy-2-methyl-2-butenyl 4-diphosphate + H2O + 2 Oxidized ferredoxin (R08689, EC 1.17.7.1). Catalysed by (E)-4-hydroxy-3-methylbut-2-enyl-diphosphate synthase: QY76_06335. Alternatively: 1-Hydroxy-2-methyl-2-butenyl 4-diphosphate + H2O + Oxidized flavodoxin <=> 2-C-Methyl-D-erythritol 2,4-cyclodiphosphate + Reduced flavodoxin (R10859, EC 1.17.7.3). Catalysed by (E)-4-hydroxy-3-methylbut-2-enyl-diphosphate synthase: QY76_06335.
(7) 1-Hydroxy-2-methyl-2-butenyl 4-diphosphate <=> Isopentenyl diphosphate. 1-Hydroxy-2-methyl-2-butenyl 4-diphosphate + 2 Reduced ferredoxin + 2 H+ <=> Isopentenyl diphosphate + 2 Oxidized ferredoxin + H2O (R05884, EC 1.17.7.4). Catalysed by 4-hydroxy-3-methylbut-2-en-1-yl diphosphate reductase: ispH (QY76_17345).
(8) Isopentenyl diphosphate <=> Dimethylallyl diphosphate. Reaction R01123.

Pimeloyl-ACP biosynthesis, BioC-BioH pathway, malonyl-ACP => pimeloyl-ACP (module M00572, partly present)
(1) Malonyl-[acyl-carrier protein] <=> Malonyl-[acp] methyl ester. S-Adenosyl-L-methionine + Malonyl-[acyl-carrier protein] <=> S-Adenosyl-L-homocysteine + Malonyl-[acp] methyl ester (R09543, EC 2.1.1.197). Catalysed by malonyl-CoA O-methyltransferase: QY76_07815.
(2) Malonyl-[acp] methyl ester <=> 3-Ketoglutaryl-[acp] methyl ester. Malonyl-[acp] methyl ester + Malonyl-[acyl-carrier protein] <=> 3-Ketoglutaryl-[acp] methyl ester + CO2 + Acyl-carrier protein (R10115, EC 2.3.1.179, 2.3.1.41). Catalysed by 3-oxoacyl-[acyl-carrier-protein] synthase I: QY76_08235, QY76_16055; 3-oxoacyl-[acyl-carrier-protein] synthase II: QY76_09755, QY76_16070.
(3) 3-Ketoglutaryl-[acp] methyl ester <=> 3-Hydroxyglutaryl-[acp] methyl ester. 3-Ketoglutaryl-[acp] methyl ester + NADPH + H+ <=> 3-Hydroxyglutaryl-[acp] methyl ester + NADP+ (R10116, EC 1.1.1.100). Catalysed by 3-oxoacyl-[acyl-carrier protein] reductase: fabG (QY76_09745), fabG (QY76_16065).
(4) 3-Hydroxyglutaryl-[acp] methyl ester <=> Enoylglutaryl-[acp] methyl ester. 3-Hydroxyglutaryl-[acp] methyl ester <=> Enoylglutaryl-[acp] methyl ester + H2O (R10117, EC 4.2.1.59). Catalysed by 3-hydroxyacyl-[acyl-carrier-protein] dehydratase: QY76_16585.
(5) Enoylglutaryl-[acp] methyl ester <=> Glutaryl-[acp] methyl ester. Reaction R10118.
(6) Glutaryl-[acp] methyl ester <=> 3-Ketopimeloyl-[acp] methyl ester. Glutaryl-[acp] methyl ester + Malonyl-[acyl-carrier protein] <=> 3-Ketopimeloyl-[acp] methyl ester + CO2 + Acyl-carrier protein (R10119, EC 2.3.1.179, 2.3.1.41). Catalysed by 3-oxoacyl-[acyl-carrier-protein] synthase I: QY76_08235, QY76_16055; 3-oxoacyl-[acyl-carrier-protein] synthase II: QY76_09755, QY76_16070.
(7) 3-Ketopimeloyl-[acp] methyl ester <=> 3-Hydroxypimeloyl-[acp] methyl ester. 3-Ketopimeloyl-[acp] methyl ester + NADPH + H+ <=> 3-Hydroxypimeloyl-[acp] methyl ester + NADP+ (R10120, EC 1.1.1.100). Catalysed by 3-oxoacyl-[acyl-carrier protein] reductase: fabG.
(8) 3-Hydroxypimeloyl-[acp] methyl ester <=> Enoylpimeloyl-[acp] methyl ester. 3-Hydroxypimeloyl-[acp] methyl ester <=> Enoylpimeloyl-[acp] methyl ester + H2O (R10121, EC 4.2.1.59). Catalysed by 3-hydroxyacyl-[acyl-carrier-protein] dehydratase: QY76_16585.
(9) Enoylpimeloyl-[acp] methyl ester <=> Pimeloyl-[acyl-carrier protein] methyl ester. Reaction R10122.
(10) Pimeloyl-[acyl-carrier protein] methyl ester <=> Pimeloyl-[acyl-carrier protein]. Pimeloyl-[acyl-carrier protein] methyl ester + H2O <=> Pimeloyl-[acyl-carrier protein] + Methanol (R09725, EC 3.1.1.85). Catalysed by pimeloyl-[acyl-carrier protein] methyl ester esterase: QY76_04045.

Cobalamin biosynthesis, aerobic, uroporphyrinogen III => precorrin 2 => cobyrinate a,c-diamide (module M00925, partly present)
(1) Uroporphyrinogen III <=> Precorrin 2. Reaction R03194 (cysG, QY76_02265), as in step 6 of module M00846.
(2) Precorrin 2 <=> Precorrin 3A. S-Adenosyl-L-methionine + Precorrin 2 <=> S-Adenosyl-L-homocysteine + Precorrin 3A + H+ (R03948, EC 2.1.1.130). Catalysed by precorrin-2/cobalt-factor-2 C20-methyltransferase: QY76_10310.
(3) Precorrin 3A <=> Precorrin 3B. Reaction R05217.
(4) Precorrin 3B <=> Precorrin 4. S-Adenosyl-L-methionine + Precorrin 3B <=> S-Adenosyl-L-homocysteine + Precorrin 4 (R05180, EC 2.1.1.131). Catalysed by precorrin-3B C17-methyltransferase / cobalt-factor III methyltransferase: cbiH.
(5) Precorrin 4 <=> Precorrin 5. S-Adenosyl-L-methionine + Precorrin 4 <=> S-Adenosyl-L-homocysteine + Precorrin 5 (R05181, EC 2.1.1.133). Catalysed by precorrin-4/cobalt-precorrin-4 C11-methyltransferase: cbiF.
(6) Precorrin 5 <=> Precorrin 6X. Reaction R05219.
(7) Precorrin 6X <=> Precorrin 6Y. Precorrin 6Y + NADP+ <=> Precorrin 6X + NADPH + H+ (R05150, EC 1.3.1.54). Catalysed by precorrin-6A/cobalt-precorrin-6A reductase: QY76_10300.
(8) Precorrin 6Y <=> Precorrin 8X. Reaction R05149.
(9) Precorrin 8X <=> Hydrogenobyrinate (R05177, EC 5.4.99.61). Catalysed by precorrin-8X/cobalt-precorrin-8 methylmutase: cbiC.
(10) Hydrogenobyrinate <=> Hydrogenobyrinate a,c diamide. Hydrogenobyrinate + 2 L-Glutamine + 2 ATP + 2 H2O <=> Hydrogenobyrinate a,c diamide + 2 Orthophosphate + 2 L-Glutamate + 2 ADP (R05224, EC 6.3.5.9). Catalysed by cobyrinic acid a,c-diamide synthase: QY76_10255.
(11) Hydrogenobyrinate a,c diamide <=> Cob(II)yrinate a,c diamide. Reaction R05227.

Ascorbate degradation, ascorbate => D-xylulose-5P (module M00550, partly present)
(1) Ascorbate <=> L-Ascorbate 6-phosphate. Protein N(pi)-phospho-L-histidine + Ascorbate <=> Protein histidine + L-Ascorbate 6-phosphate (R07671, EC 2.7.1.194). Catalysed by ascorbate PTS system EIIA or EIIAB component: QY76_04010, cmtB (QY76_05240); ascorbate PTS system EIIB component: QY76_04015, QY76_05235; ascorbate PTS system EIIC component: QY76_04020, QY76_05230.
(2) L-Ascorbate 6-phosphate <=> 3-Dehydro-L-gulonate 6-phosphate. Reaction R07677.
(3) 3-Dehydro-L-gulonate 6-phosphate <=> L-Xylulose 5-phosphate. 3-Dehydro-L-gulonate 6-phosphate + H+ <=> L-Xylulose 5-phosphate + CO2 (R07125, EC 4.1.1.85). Catalysed by 3-dehydro-L-gulonate-6-phosphate decarboxylase: ulaD (QY76_04005).
(4) L-Xylulose 5-phosphate <=> L-Ribulose 5-phosphate. L-Ribulose 5-phosphate <=> L-Xylulose 5-phosphate (R03244, EC 5.1.3.22). Catalysed by L-ribulose-5-phosphate 3-epimerase: QY76_04000.
(5) L-Ribulose 5-phosphate <=> D-Xylulose 5-phosphate (R05850, EC 5.1.3.4). Catalysed by L-ribulose-5-phosphate 4-epimerase: araD (QY76_03995), araD (QY76_12890).

Dissimilatory nitrate reduction, nitrate => ammonia (module M00530, partly present)
(1) Nitrate <=> Nitrite. Nitrite + Acceptor + H2O <=> Nitrate + Reduced acceptor (R00798, EC 1.7.99.-). Catalysed by nitrate reductase / nitrite oxidoreductase, alpha subunit: narZ (QY76_01605); nitrate reductase / nitrite oxidoreductase, beta subunit: narH (QY76_01610); nitrate reductase gamma subunit: QY76_01620; nitrate reductase (cytochrome): QY76_14680; nitrate reductase (cytochrome), electron transfer subunit: napB (QY76_14665). Alternatively: Nitrate + Hydroquinone <=> Nitrite + Quinone + H2O (R09497, EC 1.7.5.1). Catalysed by nitrate reductase / nitrite oxidoreductase, alpha subunit: narZ; nitrate reductase / nitrite oxidoreductase, beta subunit: narH; nitrate reductase gamma subunit: QY76_01620. Alternatively: 2 Ferrocytochrome + Nitrate <=> 2 Ferricytochrome + Nitrite + H2O (R03071, EC 1.9.6.1). Catalysed by nitrate reductase (cytochrome): QY76_14680.
(2) Nitrite <=> Ammonia. Ammonia + 2 H2O + 6 Ferricytochrome c <=> Nitrite + 6 Ferrocytochrome c + 6 H+ (R05712, EC 1.7.2.2). Catalysed by nitrite reductase (cytochrome c-552): nrfA (QY76_06370).

Cysteine biosynthesis, methionine => cysteine (module M00609, partly present)
(1) L-Methionine <=> S-Adenosyl-L-methionine. Orthophosphate + Diphosphate + S-Adenosyl-L-methionine <=> ATP + L-Methionine + H2O (R00177, EC 2.5.1.6). Catalysed by S-adenosylmethionine synthetase: QY76_05520.
(2) S-Adenosyl-L-methionine <=> S-Adenosyl-L-homocysteine. Reaction R10404.
(3) S-Adenosyl-L-homocysteine <=> S-Ribosyl-L-homocysteine. S-Adenosyl-L-homocysteine + H2O <=> S-Ribosyl-L-homocysteine + Adenine (R00194, EC 3.2.2.9). Catalysed by adenosylhomocysteine nucleosidase: QY76_06600.
(4) S-Ribosyl-L-homocysteine <=> L-Homocysteine. S-Ribosyl-L-homocysteine <=> (S)-4,5-Dihydroxypentane-2,3-dione + L-Homocysteine (R01291, EC 4.4.1.21). Catalysed by S-ribosylhomocysteine lyase: QY76_06060.
(5) L-Homocysteine <=> L-Cystathionine. Reaction R10305.
(6) L-Cystathionine <=> L-Cysteine. Reaction R01001 (QY76_10585), as in step 2 of module M00338.

Molybdenum cofactor biosynthesis, GTP => molybdenum cofactor (module M00880, partly present)
(1) GTP <=> (8S)-3',8-Cyclo-7,8-dihydroguanosine 5'-triphosphate. Reaction R09394.
(2) (8S)-3',8-Cyclo-7,8-dihydroguanosine 5'-triphosphate <=> Precursor Z. (8S)-3',8-Cyclo-7,8-dihydroguanosine 5'-triphosphate + H2O <=> Precursor Z + Diphosphate (R11372, EC 4.6.1.17). Catalysed by cyclic pyranopterin monophosphate synthase: moaC (QY76_08620).
(3) Precursor Z <=> Molybdopterin. Precursor Z + 2 Thiocarboxy-[sulfur-carrier protein] <=> Molybdopterin + 2 Sulfur-carrier protein (R09395, EC 2.8.1.12). Catalysed by molybdopterin synthase catalytic subunit: moaE (QY76_08630).
(4) Molybdopterin <=> Adenylated molybdopterin. ATP + Molybdopterin <=> Diphosphate + Adenylated molybdopterin (R09726, EC 2.7.7.75). Catalysed by molybdopterin adenylyltransferase: mogA (QY76_00030).
(5) Adenylated molybdopterin <=> Molybdoenzyme molybdenum cofactor. Adenylated molybdopterin + Molybdate <=> Molybdoenzyme molybdenum cofactor + AMP + H2O (R09735, EC 2.10.1.1). Catalysed by molybdopterin molybdotransferase: QY76_14425.

Phenylalanine biosynthesis, chorismate => phenylpyruvate => phenylalanine (module M00024, partly present)
(1) Chorismate <=> Prephenate (R01715, EC 5.4.99.5). Catalysed by chorismate mutase: QY76_05205; chorismate mutase / prephenate dehydratase: pheA (QY76_06145); chorismate mutase / prephenate dehydrogenase: tyrA (QY76_06140).
(2) Prephenate <=> Phenylpyruvate. Prephenate <=> Phenylpyruvate + H2O + CO2 (R01373, EC 4.2.1.51). Catalysed by chorismate mutase / prephenate dehydratase: pheA.
(3) Phenylpyruvate <=> L-Phenylalanine. L-Phenylalanine + 2-Oxoglutarate <=> Phenylpyruvate + L-Glutamate (R00694, EC 2.6.1.1, 2.6.1.9). Catalysed by aspartate aminotransferase: QY76_14065; histidinol-phosphate aminotransferase: QY76_08950.

Tyrosine biosynthesis, chorismate => HPP => tyrosine (module M00025, partly present)
(1) Chorismate <=> Prephenate. Reaction R01715 (QY76_05205, pheA, tyrA), as in step 1 of module M00024.
(2) Prephenate <=> 3-(4-Hydroxyphenyl)pyruvate. Prephenate + NAD+ <=> 3-(4-Hydroxyphenyl)pyruvate + CO2 + NADH + H+ (R01728, EC 1.3.1.12). Catalysed by chorismate mutase / prephenate dehydrogenase: tyrA.
(3) 3-(4-Hydroxyphenyl)pyruvate <=> L-Tyrosine. L-Tyrosine + 2-Oxoglutarate <=> 3-(4-Hydroxyphenyl)pyruvate + L-Glutamate (R00734, EC 2.6.1.1, 2.6.1.9). Catalysed by aspartate aminotransferase: QY76_14065; histidinol-phosphate aminotransferase: QY76_08950.

GABA (gamma-Aminobutyrate) shunt (module M00027, partly present)
(1) L-Glutamate <=> 4-Aminobutanoate. L-Glutamate <=> 4-Aminobutanoate + CO2 (R00261, EC 4.1.1.15). Catalysed by glutamate decarboxylase: QY76_05970.
(2) 4-Aminobutanoate <=> Succinate semialdehyde. Reaction R01648 or R10178.
(3) Succinate semialdehyde <=> Succinate. Succinate semialdehyde + NAD+ + H2O <=> Succinate + NADH + H+ (R00713, EC 1.2.1.16). Catalysed by succinate-semialdehyde dehydrogenase / glutarate-semialdehyde dehydrogenase: gabD (QY76_13770). Alternatively: Succinate semialdehyde + NADP+ + H2O <=> Succinate + NADPH + H+ (R00714, EC 1.2.1.16, 1.2.1.79). Catalysed by succinate-semialdehyde dehydrogenase / glutarate-semialdehyde dehydrogenase: gabD.

CMP-KDO biosynthesis, ribulose-5P => CMP-KDO (module M00063, partly present)
(1) D-Ribulose 5-phosphate <=> D-Arabinose 5-phosphate. Reaction R01530.
(2) D-Arabinose 5-phosphate <=> 3-Deoxy-D-manno-octulosonate 8-phosphate. 3-Deoxy-D-manno-octulosonate 8-phosphate + Orthophosphate <=> Phosphoenolpyruvate + D-Arabinose 5-phosphate + H2O (R03254, EC 2.5.1.55). Catalysed by 2-dehydro-3-deoxyphosphooctonate aldolase (KDO 8-P synthase): QY76_12915.
(3) 3-Deoxy-D-manno-octulosonate 8-phosphate <=> 3-Deoxy-D-manno-octulosonate. 3-Deoxy-D-manno-octulosonate 8-phosphate + H2O <=> 3-Deoxy-D-manno-octulosonate + Orthophosphate (R03350, EC 3.1.3.45). Catalysed by 3-deoxy-D-manno-octulosonate 8-phosphate phosphatase (KDO 8-P phosphatase): QY76_00395.
(4) 3-Deoxy-D-manno-octulosonate <=> CMP-3-deoxy-D-manno-octulosonate. CTP + 3-Deoxy-D-manno-octulosonate <=> Diphosphate + CMP-3-deoxy-D-manno-octulosonate (R03351, EC 2.7.7.38). Catalysed by 3-deoxy-manno-octulosonate cytidylyltransferase (CMP-KDO synthetase): QY76_09480.

Isoleucine biosynthesis, pyruvate => 2-oxobutanoate (module M00535, partly present)
(1) Pyruvate <=> (R)-2-Methylmalate. Reaction R07399.
(2) (R)-2-Methylmalate <=> 2-Methylmaleate. (R)-2-Methylmalate <=> 2-Methylmaleate + H2O (R03896, EC 4.2.1.35). Catalysed by 3-isopropylmalate/(R)-2-methylmalate dehydratase large subunit: QY76_10355, QY76_17185; 3-isopropylmalate/(R)-2-methylmalate dehydratase small subunit: QY76_10350, leuD.
(3) 2-Methylmaleate <=> D-erythro-3-Methylmalate. 2-Methylmaleate + H2O <=> D-erythro-3-Methylmalate (R03898, EC 4.2.1.35). Catalysed by 3-isopropylmalate/(R)-2-methylmalate dehydratase large subunit: QY76_10355, QY76_17185; 3-isopropylmalate/(R)-2-methylmalate dehydratase small subunit: QY76_10350, leuD.
(4) D-erythro-3-Methylmalate <=> 2-Oxobutanoate. 2-Oxobutanoate + CO2 + NADH + H+ <=> D-erythro-3-Methylmalate + NAD+ (R00994, EC 1.1.1.85). Catalysed by 3-isopropylmalate dehydrogenase: QY76_17180.

Galactose degradation, Leloir pathway, galactose => alpha-D-glucose-1P (module M00632, partly present)
(1) D-Galactose <=> alpha-D-Galactose (R10619, EC 5.1.3.3). Catalysed by aldose 1-epimerase: QY76_01360, galM (QY76_07715), QY76_07790.
(2) alpha-D-Galactose <=> alpha-D-Galactose 1-phosphate. ATP + alpha-D-Galactose <=> ADP + alpha-D-Galactose 1-phosphate (R01092, EC 2.7.1.6). Catalysed by galactokinase: QY76_07720.
(3) alpha-D-Galactose 1-phosphate + UDP-glucose <=> UDP-alpha-D-galactose + D-Glucose 1-phosphate. Reaction R00955.
(4) UDP-alpha-D-galactose <=> UDP-glucose. UDP-glucose <=> UDP-alpha-D-galactose (R00291, EC 5.1.3.2). Catalysed by UDP-glucose 4-epimerase: QY76_07730, QY76_14260.

C10-C20 isoprenoid biosynthesis, bacteria (module M00364, partly present)
(1) Dimethylallyl diphosphate + Isopentenyl diphosphate <=> Geranyl diphosphate. Dimethylallyl diphosphate + Isopentenyl diphosphate <=> Diphosphate + Geranyl diphosphate (R01658, EC 2.5.1.1). Catalysed by farnesyl diphosphate synthase: QY76_15340.
(2) Geranyl diphosphate + Isopentenyl diphosphate <=> trans,trans-Farnesyl diphosphate. Geranyl diphosphate + Isopentenyl diphosphate <=> Diphosphate + trans,trans-Farnesyl diphosphate (R02003, EC 2.5.1.10). Catalysed by farnesyl diphosphate synthase: QY76_15340.
(3) trans,trans-Farnesyl diphosphate + Isopentenyl diphosphate <=> Geranylgeranyl diphosphate. Reaction R02061.

Polyamine biosynthesis, arginine => agmatine => putrescine => spermidine (module M00133, partly present)
(1) L-Arginine <=> Agmatine. L-Arginine <=> Agmatine + CO2 (R00566, EC 4.1.1.19). Catalysed by arginine decarboxylase: QY76_05525.
(2) Agmatine <=> Putrescine. Agmatine + H2O <=> Putrescine + Urea (R01157, EC 3.5.3.11). Catalysed by agmatinase: QY76_05530.
(3) New starting compound: S-Adenosyl-L-methionine <=> S-Adenosylmethioninamine. Reaction R00178.
(4) S-Adenosylmethioninamine + Putrescine <=> Spermidine. Reaction R01920.

Glycogen degradation, glycogen => glucose-6P (module M00855, partly present)
(1) Starch <=> D-Glucose 1-phosphate. Starch + Orthophosphate <=> Amylose + D-Glucose 1-phosphate (R02111, EC 2.4.1.1). Catalysed by glycogen phosphorylase: QY76_03925, QY76_03960, QY76_07095; glycogen debranching enzyme: QY76_03940.
(2) D-Glucose 1-phosphate <=> D-Glucose 6-phosphate (R08639, EC 5.4.2.2). Catalysed by phosphoglucomutase: QY76_07490.

GDP-DDmanHep biosynthesis, sedoheptulose-7P => GDP-DDmanHep (module M01028, partly present)
(1) Sedoheptulose 7-phosphate <=> D-glycero-alpha-D-manno-Heptose 7-phosphate (R09769, EC 5.3.1.28). Catalysed by D-sedoheptulose 7-phosphate isomerase: gmhA.
(2) D-glycero-alpha-D-manno-Heptose 7-phosphate <=> D-glycero-alpha-D-manno-Heptose 1,7-bisphosphate. Reaction R09770.
(3) D-glycero-alpha-D-manno-Heptose 1,7-bisphosphate <=> D-glycero-alpha-D-manno-Heptose 1-phosphate. D-glycero-alpha-D-manno-Heptose 1,7-bisphosphate + H2O <=> D-glycero-alpha-D-manno-Heptose 1-phosphate + Orthophosphate (R09771, EC 3.1.3.83). Catalysed by D-glycero-D-manno-heptose 1,7-bisphosphate phosphatase: QY76_00135.
(4) D-glycero-alpha-D-manno-Heptose 1-phosphate <=> GDP-D-glycero-alpha-D-manno-heptose. Reaction R09772.

Further reactions
* Acetoacetyl-[acp] <=> (3R)-3-Hydroxybutanoyl-[acyl-carrier protein]. (3R)-3-Hydroxybutanoyl-[acyl-carrier protein] + NADP+ <=> Acetoacetyl-[acp] + NADPH + H+ (R04533, EC 1.1.1.100). Catalysed by 3-oxoacyl-[acyl-carrier protein] reductase: fabG.
* (3R)-3-Hydroxybutanoyl-[acyl-carrier protein] <=> But-2-enoyl-[acyl-carrier protein]. (3R)-3-Hydroxybutanoyl-[acyl-carrier protein] <=> But-2-enoyl-[acyl-carrier protein] + H2O (R04428, EC 4.2.1.59). Catalysed by 3-hydroxyacyl-[acyl-carrier protein] dehydratase / trans-2-decenoyl-[acyl-carrier protein] isomerase: QY76_13930; 3-hydroxyacyl-[acyl-carrier-protein] dehydratase: QY76_16585.
* Butyryl-[acp] + Malonyl-[acyl-carrier protein] <=> 3-Oxohexanoyl-[acp]. Butyryl-[acp] + Malonyl-[acyl-carrier protein] <=> 3-Oxohexanoyl-[acp] + CO2 + Acyl-carrier protein (R04952, EC 2.3.1.179, 2.3.1.41). Catalysed by 3-oxoacyl-[acyl-carrier-protein] synthase I: QY76_08235, QY76_16055; 3-oxoacyl-[acyl-carrier-protein] synthase II: QY76_09755, QY76_16070.
* 3-Oxohexanoyl-[acp] <=> (3R)-3-Hydroxyhexanoyl-[acyl-carrier protein]. (3R)-3-Hydroxyhexanoyl-[acyl-carrier protein] + NADP+ <=> 3-Oxohexanoyl-[acp] + NADPH + H+ (R04953, EC 1.1.1.100). Catalysed by 3-oxoacyl-[acyl-carrier protein] reductase: fabG.
* (3R)-3-Hydroxyhexanoyl-[acyl-carrier protein] <=> trans-Hex-2-enoyl-[acp]. (3R)-3-Hydroxyhexanoyl-[acyl-carrier protein] <=> trans-Hex-2-enoyl-[acp] + H2O (R04954, EC 4.2.1.59). Catalysed by 3-hydroxyacyl-[acyl-carrier protein] dehydratase / trans-2-decenoyl-[acyl-carrier protein] isomerase: QY76_13930; 3-hydroxyacyl-[acyl-carrier-protein] dehydratase: QY76_16585.
* Hexanoyl-[acp] + Malonyl-[acyl-carrier protein] <=> 3-Oxooctanoyl-[acp]. Hexanoyl-[acp] + Malonyl-[acyl-carrier protein] <=> 3-Oxooctanoyl-[acp] + CO2 + Acyl-carrier protein (R04957, EC 2.3.1.179, 2.3.1.41). Catalysed by 3-oxoacyl-[acyl-carrier-protein] synthase I: QY76_08235, QY76_16055; 3-oxoacyl-[acyl-carrier-protein] synthase II: QY76_09755, QY76_16070.
* 3-Oxooctanoyl-[acp] <=> (3R)-3-Hydroxyoctanoyl-[acyl-carrier protein]. (3R)-3-Hydroxyoctanoyl-[acyl-carrier protein] + NADP+ <=> 3-Oxooctanoyl-[acp] + NADPH + H+ (R04536, EC 1.1.1.100). Catalysed by 3-oxoacyl-[acyl-carrier protein] reductase: fabG.
* (3R)-3-Hydroxyoctanoyl-[acyl-carrier protein] <=> trans-Oct-2-enoyl-[acp]. (3R)-3-Hydroxyoctanoyl-[acyl-carrier protein] <=> trans-Oct-2-enoyl-[acp] + H2O (R04537, EC 4.2.1.59). Catalysed by 3-hydroxyacyl-[acyl-carrier protein] dehydratase / trans-2-decenoyl-[acyl-carrier protein] isomerase: QY76_13930; 3-hydroxyacyl-[acyl-carrier-protein] dehydratase: QY76_16585.
* Octanoyl-[acp] + Malonyl-[acyl-carrier protein] <=> 3-Oxodecanoyl-[acp]. Octanoyl-[acp] + Malonyl-[acyl-carrier protein] <=> 3-Oxodecanoyl-[acp] + CO2 + Acyl-carrier protein (R04960, EC 2.3.1.179, 2.3.1.41). Catalysed by 3-oxoacyl-[acyl-carrier-protein] synthase I: QY76_08235, QY76_16055; 3-oxoacyl-[acyl-carrier-protein] synthase II: QY76_09755, QY76_16070.
* 3-Oxodecanoyl-[acp] <=> (3R)-3-Hydroxydecanoyl-[acyl-carrier protein]. (3R)-3-Hydroxydecanoyl-[acyl-carrier protein] + NADP+ <=> 3-Oxodecanoyl-[acp] + NADPH (R04534, EC 1.1.1.100). Catalysed by 3-oxoacyl-[acyl-carrier protein] reductase: fabG.
* (3R)-3-Hydroxydecanoyl-[acyl-carrier protein] <=> trans-Dec-2-enoyl-[acp]. (3R)-3-Hydroxydecanoyl-[acyl-carrier protein] <=> trans-Dec-2-enoyl-[acp] + H2O (R04535, EC 4.2.1.59). Catalysed by 3-hydroxyacyl-[acyl-carrier protein] dehydratase / trans-2-decenoyl-[acyl-carrier protein] isomerase: QY76_13930; 3-hydroxyacyl-[acyl-carrier-protein] dehydratase: QY76_16585.
* Decanoyl-[acp] + Malonyl-[acyl-carrier protein] <=> 3-Oxododecanoyl-[acp]. Decanoyl-[acp] + Malonyl-[acyl-carrier protein] <=> 3-Oxododecanoyl-[acp] + CO2 + Acyl-carrier protein (R04963, EC 2.3.1.179, 2.3.1.41). Catalysed by 3-oxoacyl-[acyl-carrier-protein] synthase I: QY76_08235, QY76_16055; 3-oxoacyl-[acyl-carrier-protein] synthase II: QY76_09755, QY76_16070.
* 3-Oxododecanoyl-[acp] <=> (3R)-3-Hydroxydodecanoyl-[acyl-carrier protein]. (3R)-3-Hydroxydodecanoyl-[acyl-carrier protein] + NADP+ <=> 3-Oxododecanoyl-[acp] + NADPH + H+ (R04964, EC 1.1.1.100). Catalysed by 3-oxoacyl-[acyl-carrier protein] reductase: fabG.
* (3R)-3-Hydroxydodecanoyl-[acyl-carrier protein] <=> trans-Dodec-2-enoyl-[acp]. (3R)-3-Hydroxydodecanoyl-[acyl-carrier protein] <=> trans-Dodec-2-enoyl-[acp] + H2O (R04965, EC 4.2.1.59). Catalysed by 3-hydroxyacyl-[acyl-carrier protein] dehydratase / trans-2-decenoyl-[acyl-carrier protein] isomerase: QY76_13930; 3-hydroxyacyl-[acyl-carrier-protein] dehydratase: QY76_16585.
* Dodecanoyl-[acyl-carrier protein] + Malonyl-[acyl-carrier protein] <=> 3-Oxotetradecanoyl-[acp]. Dodecanoyl-[acyl-carrier protein] + Malonyl-[acyl-carrier protein] <=> 3-Oxotetradecanoyl-[acp] + CO2 + Acyl-carrier protein (R04726, EC 2.3.1.179, 2.3.1.41). Catalysed by 3-oxoacyl-[acyl-carrier-protein] synthase I: QY76_08235, QY76_16055; 3-oxoacyl-[acyl-carrier-protein] synthase II: QY76_09755, QY76_16070.
* 3-Oxotetradecanoyl-[acp] <=> (3R)-3-Hydroxytetradecanoyl-[acyl-carrier protein]. (3R)-3-Hydroxytetradecanoyl-[acyl-carrier protein] + NADP+ <=> 3-Oxotetradecanoyl-[acp] + NADPH + H+ (R04566, EC 1.1.1.100). Catalysed by 3-oxoacyl-[acyl-carrier protein] reductase: fabG.
* (3R)-3-Hydroxytetradecanoyl-[acyl-carrier protein] <=> trans-Tetradec-2-enoyl-[acp]. (3R)-3-Hydroxytetradecanoyl-[acyl-carrier protein] <=> trans-Tetradec-2-enoyl-[acp] + H2O (R04568, EC 4.2.1.59). Catalysed by 3-hydroxyacyl-[acyl-carrier protein] dehydratase / trans-2-decenoyl-[acyl-carrier protein] isomerase: QY76_13930; 3-hydroxyacyl-[acyl-carrier-protein] dehydratase: QY76_16585.
* Tetradecanoyl-[acp] + Malonyl-[acyl-carrier protein] <=> 3-Oxohexadecanoyl-[acp]. Tetradecanoyl-[acp] + Malonyl-[acyl-carrier protein] <=> 3-Oxohexadecanoyl-[acp] + CO2 + Acyl-carrier protein (R04968, EC 2.3.1.179, 2.3.1.41). Catalysed by 3-oxoacyl-[acyl-carrier-protein] synthase I: QY76_08235, QY76_16055; 3-oxoacyl-[acyl-carrier-protein] synthase II: QY76_09755, QY76_16070.
* 3-Oxohexadecanoyl-[acp] <=> (3R)-3-Hydroxypalmitoyl-[acyl-carrier protein]. (3R)-3-Hydroxypalmitoyl-[acyl-carrier protein] + NADP+ <=> 3-Oxohexadecanoyl-[acp] + NADPH + H+ (R04543, EC 1.1.1.100). Catalysed by 3-oxoacyl-[acyl-carrier protein] reductase: fabG.
* (3R)-3-Hydroxypalmitoyl-[acyl-carrier protein] <=> trans-Hexadec-2-enoyl-[acp]. (3R)-3-Hydroxypalmitoyl-[acyl-carrier protein] <=> trans-Hexadec-2-enoyl-[acp] + H2O (R04544, EC 4.2.1.59). Catalysed by 3-hydroxyacyl-[acyl-carrier protein] dehydratase / trans-2-decenoyl-[acyl-carrier protein] isomerase: QY76_13930; 3-hydroxyacyl-[acyl-carrier-protein] dehydratase: QY76_16585.
* 3-Oxohexanoyl-CoA <=> Butanoyl-CoA + Acetyl-CoA. Acetyl-CoA + Butanoyl-CoA <=> CoA + 3-Oxohexanoyl-CoA (R01177, EC 2.3.1.9). Catalysed by acetyl-CoA C-acetyltransferase: QY76_10190.
* Acetoacetyl-CoA <=> Acetyl-CoA. 2 Acetyl-CoA <=> CoA + Acetoacetyl-CoA (R00238, EC 2.3.1.9). Catalysed by acetyl-CoA C-acetyltransferase: QY76_10190.
* 3-Oxopropanoate <=> 3-Hydroxypropanoate. 3-Hydroxypropanoate + NADP+ <=> 3-Oxopropanoate + NADPH + H+ (R09289, EC 1.1.1.-). Catalysed by 3-hydroxy acid dehydrogenase / malonic semialdehyde reductase: QY76_11500.
* Propenoyl-CoA <=> Propanoyl-CoA. Propanoyl-CoA + NADP+ <=> Propenoyl-CoA + NADPH + H+ (R00919, EC 1.3.1.-). Catalysed by acrylyl-CoA reductase (NADPH): QY76_04920.
* Acetaldehyde <=> Acetyl-CoA. Acetaldehyde + CoA + NAD+ <=> Acetyl-CoA + NADH + H+ (R00228, EC 1.2.1.10). Catalysed by acetaldehyde dehydrogenase / alcohol dehydrogenase: QY76_12395.
* Pyruvate <=> Phosphoenolpyruvate. ATP + Pyruvate + H2O <=> AMP + Phosphoenolpyruvate + Orthophosphate (R00199, EC 2.7.9.2). Catalysed by pyruvate, water dikinase: QY76_11250.
* 2-Oxoglutarate <=> L-Glutamate. L-Glutamate + NADP+ + H2O <=> 2-Oxoglutarate + Ammonia + NADPH + H+ (R00248, EC 1.4.1.13, 1.4.1.4). Catalysed by glutamate dehydrogenase (NADP+): QY76_03720; glutamate synthase (NADPH) small chain: QY76_00270.
* D-Erythrose 4-phosphate + Glycerone phosphate <=> Sedoheptulose 1,7-bisphosphate. Sedoheptulose 1,7-bisphosphate <=> Glycerone phosphate + D-Erythrose 4-phosphate (R01829, EC 4.1.2.13). Catalysed by fructose-bisphosphate aldolase, class II: QY76_05555.
* 5'-Methylthioadenosine <=> 5-Methylthio-D-ribose. 5'-Methylthioadenosine + H2O <=> Adenine + 5-Methylthio-D-ribose (R01401, EC 3.2.2.9). Catalysed by adenosylhomocysteine nucleosidase: QY76_06600.
* 5'-Methylthioadenosine <=> S-Methyl-5-thio-D-ribose 1-phosphate. 5'-Methylthioadenosine + Orthophosphate <=> Adenine + S-Methyl-5-thio-D-ribose 1-phosphate (R01402, EC 2.4.2.28). Catalysed by purine-nucleoside/S-methyl-5'-thioadenosine phosphorylase / adenosine deaminase: QY76_06165.
* trans-Anhydromevalonate 5-phosphate <=> Isopentenyl phosphate. trans-Anhydromevalonate 5-phosphate <=> Isopentenyl phosphate + CO2 (R12895, EC 4.1.1.126). Catalysed by flavin prenyltransferase: QY76_08320.
* 5-Oxopentanoate <=> Glutarate. 5-Oxopentanoate + NAD+ + H2O <=> Glutarate + NADH + H+ (R02401, EC 1.2.1.20). Catalysed by succinate-semialdehyde dehydrogenase / glutarate-semialdehyde dehydrogenase: gabD.
* D-Glycerate <=> 2-Phospho-D-glycerate. D-Glycerate + ATP <=> 2-Phospho-D-glycerate + ADP (R08572, EC 2.7.1.165). Catalysed by glycerate 2-kinase: QY76_03865.
* 2-Phosphoglycolate <=> Glycolate. 2-Phosphoglycolate + H2O <=> Glycolate + Orthophosphate (R01334, EC 3.1.3.18). Catalysed by phosphoglycolate phosphatase: QY76_04195.
* Uridine <=> alpha-D-Ribose 1-phosphate. Uridine + Orthophosphate <=> Uracil + alpha-D-Ribose 1-phosphate (R01876, EC 2.4.2.2, 2.4.2.3). Catalysed by uridine phosphorylase: QY76_02125, QY76_05435; purine/pyrimidine-nucleoside phosphorylase: QY76_14885.
* D-Ribulose 1-phosphate <=> Glycerone phosphate. D-Ribulose 1-phosphate <=> Glycerone phosphate + Glycolaldehyde (R12696, EC 4.1.2.17). Catalysed by L-fuculose-phosphate aldolase: QY76_01430.
* beta-D-Glucuronoside <=> D-Glucuronate. H2O + beta-D-Glucuronoside <=> D-Glucuronate + Alcohol (R01478, EC 3.2.1.31). Catalysed by beta-glucuronidase: QY76_05255.
* (GlcA)2 (GlcNAc)1 (S)1 <=> (GlcA)1 (GlcNAc)1 (S)1. G13040 + H2O <=> G09660 + D-Glucuronate (R07818, EC 3.2.1.31). Catalysed by beta-glucuronidase: QY76_05255.
* Coproporphyrin III <=> Fe-coproporphyrin III. Fe-coproporphyrin III + 2 H+ <=> Coproporphyrin III + Fe2+ (R11329, EC 4.99.1.9). Catalysed by protoporphyrin/coproporphyrin ferrochelatase: QY76_15070.
* Nicotinate D-ribonucleotide <=> Deamino-NAD+. ATP + Nicotinate D-ribonucleotide <=> Diphosphate + Deamino-NAD+ (R03005, EC 2.7.7.18). Catalysed by nicotinate-nucleotide adenylyltransferase: QY76_07280.
* Deamino-NAD+ <=> NAD+. ATP + Deamino-NAD+ + L-Glutamine + H2O <=> AMP + Diphosphate + NAD+ + L-Glutamate (R00257, EC 6.3.5.1). Catalysed by NAD+ synthase (glutamine-hydrolysing): QY76_16440.
* (Z)-But-2-ene-1,2,3-tricarboxylate <=> (2S,3R)-3-Hydroxybutane-1,2,3-tricarboxylate. (2S,3R)-3-Hydroxybutane-1,2,3-tricarboxylate <=> (Z)-But-2-ene-1,2,3-tricarboxylate + H2O (R04425, EC 4.2.1.99). Catalysed by aconitate hydratase 2 / 2-methylisocitrate dehydratase: QY76_16970.
* L-Leucine <=> 4-Methyl-2-oxopentanoate. L-Leucine + 2-Oxoglutarate <=> 4-Methyl-2-oxopentanoate + L-Glutamate (R01090, EC 2.6.1.42). Catalysed by branched-chain amino acid aminotransferase: QY76_02405.
* (S)-3-Hydroxy-3-methylglutaryl-CoA <=> Acetoacetate. (S)-3-Hydroxy-3-methylglutaryl-CoA <=> Acetyl-CoA + Acetoacetate (R01360, EC 4.1.3.4). Catalysed by hydroxymethylglutaryl-CoA lyase: QY76_10360.
